Nitrogen metabolism in Campylobacter jejuni subsp. jejuni M129
Subsystem of 1349827.3 (emmamglass/PATHGENN), a genome-scale metabolic model of Campylobacter jejuni subsp. jejuni M129. It holds 6 reactions and 11 genes.
The model file names no subsystems; reactions are grouped by the subsystem or pathway that their identifiers have in BiGG, VMH, KEGG or MetaCyc, so a group may be only a fragment of its pathway.
Gene identifiers with a prefix, such as cjl:PJ17_01365, appear to be sequence matches in KEGG and can belong to other species.

1. ATP:carbamate phosphotransferase, EC 2.7.2.2
   Carbamate + ATP ⇌ ADP + Carbamoylphosphate  (cytosol)
   Genes: cjl:PJ17_01365 or haxi:HAALTHF_04080n or cje:Cj1494c

2. ammonia:ferricytochrome-c oxidoreductase, EC 1.7.2.2
   6 Cytochrome c3+ + 2 H2O + NH3 ⇌ Nitrite + 6 Cytochrome c2+ + 7 H+  (cytosol)
   Genes: cju:C8J_1276 or cjs:CJS3_1452

3. ammonium-hydroxide:NADP+ oxidoreductase, EC 1.7.1.4
   3 NADH + 4 H+ + Nitrite → NH4OH + H2O + 3 NAD  (cytosol)
   Genes: splu:LK06_009210 or aprs:BI364_15200

4. ethylnitronate:oxygen 2-oxidoreductase (nitrite-forming), EC 1.13.12.16
   Ethylnitronate + O2 + H+ + FMNH2 ⇌ H2O + FMN + Acetaldehyde + Nitrite  (cytosol)
   Genes: cje:Cj1270c

5. reduced ferredoxin:dinitrogen oxidoreductase (ATP-hydrolysing), EC 1.18.6.1
   N2 + 16 H2O + 16 ATP + 8 Reducedferredoxin ⇌ H2 + 16 ADP + 16 Phosphate + 2 NH3 + 6 H+ + 8 Oxidizedferredoxin  (cytosol)
   Genes: mae:Maeo_0506 or ctyk:CTK_C16040

6. Nitrile aminohydrolase, EC 3.5.5.1, 3.5.5.2, 3.5.5.5
   R-CN + 2 H2O ⇌ NH3 + Carboxylic acid  (cytosol)
   Genes: cji:CJSA_0999

Genes: cjl:PJ17_01365, haxi:HAALTHF_04080n, cje:Cj1494c, cju:C8J_1276, cjs:CJS3_1452, mae:Maeo_0506, ctyk:CTK_C16040, splu:LK06_009210, aprs:BI364_15200, cji:CJSA_0999, cje:Cj1270c